Pathway: Citrate cycle (TCA cycle) - Lactococcus lactis subsp. cremoris SK11
KEGG pathway llc00020
Organism: Lactococcus lactis subsp. cremoris SK11 (Prokaryotes > Bacteria > Bacilli > Lactococcus)
Genes are placed on KEGG's reference pathway by orthology. The organism may not use every step.
Class: Metabolism > Carbohydrate metabolism

Pyruvate oxidation, pyruvate => acetyl-CoA (module M00307, complete in this genome):
(1) Pyruvate + Thiamin diphosphate => 2-(alpha-Hydroxyethyl)thiamine diphosphate. Pyruvate + Thiamin diphosphate <=> 2-(alpha-Hydroxyethyl)thiamine diphosphate + CO2 (R00014, EC 1.2.4.1). Catalysed by pyruvate dehydrogenase E1 component subunit alpha: LACR_0051; pyruvate dehydrogenase E1 component subunit beta: LACR_0050.
(2) 2-(alpha-Hydroxyethyl)thiamine diphosphate + Enzyme N6-(lipoyl)lysine <=> [Dihydrolipoyllysine-residue acetyltransferase] S-acetyldihydrolipoyllysine + Thiamin diphosphate (R03270, EC 1.2.4.1). Catalysed by pyruvate dehydrogenase E1 component subunit alpha: LACR_0051; pyruvate dehydrogenase E1 component subunit beta: LACR_0050.
(3) [Dihydrolipoyllysine-residue acetyltransferase] S-acetyldihydrolipoyllysine <=> Acetyl-CoA + Enzyme N6-(dihydrolipoyl)lysine. Acetyl-CoA + Enzyme N6-(dihydrolipoyl)lysine <=> CoA + [Dihydrolipoyllysine-residue acetyltransferase] S-acetyldihydrolipoyllysine (R02569, EC 2.3.1.12). Catalysed by pyruvate dehydrogenase E2 component (dihydrolipoyllysine-residue acetyltransferase): LACR_0049.
* Alternative to steps 1-3: Pyruvate => Acetyl-CoA. Pyruvate + CoA + NAD+ <=> Acetyl-CoA + CO2 + NADH + H+ (R00209, EC 1.2.1.104). Catalysed by pyruvate dehydrogenase E1 component subunit alpha: LACR_0051; pyruvate dehydrogenase E1 component subunit beta: LACR_0050; dihydrolipoyl dehydrogenase: LACR_0048; pyruvate dehydrogenase E2 component (dihydrolipoyllysine-residue acetyltransferase): LACR_0049. Alternatively: 2 Reduced ferredoxin + Acetyl-CoA + CO2 + 2 H+ <=> 2 Oxidized ferredoxin + Pyruvate + CoA (R01196, EC 1.2.7.1). Catalysed by pyruvate-ferredoxin/flavodoxin oxidoreductase: LACR_0475. Alternatively: Pyruvate + CoA + Oxidized flavodoxin <=> Acetyl-CoA + CO2 + Reduced flavodoxin (R10866, EC 1.2.8.1). Catalysed by pyruvate-ferredoxin/flavodoxin oxidoreductase: LACR_0475.
(4) Enzyme N6-(dihydrolipoyl)lysine <=> Enzyme N6-(lipoyl)lysine. Enzyme N6-(dihydrolipoyl)lysine + NAD+ <=> Enzyme N6-(lipoyl)lysine + NADH + H+ (R07618, EC 1.8.1.4). Catalysed by dihydrolipoyl dehydrogenase: LACR_0048.

Further reactions:
* Isocitrate <=> Oxalosuccinate. Isocitrate + NADP+ <=> Oxalosuccinate + NADPH + H+ (R01899, EC 1.1.1.42). Catalysed by isocitrate dehydrogenase: LACR_0699.
* Oxalosuccinate <=> 2-Oxoglutarate. Oxalosuccinate <=> 2-Oxoglutarate + CO2 (R00268, EC 1.1.1.42). Catalysed by isocitrate dehydrogenase: LACR_0699.
* Pyruvate => Oxaloacetate. ATP + Pyruvate + HCO3- <=> ADP + Orthophosphate + Oxaloacetate (R00344, EC 6.4.1.1). Catalysed by pyruvate carboxylase: LACR_0696.

Modules complete in this genome:
* Pyruvate oxidation, pyruvate => acetyl-CoA (M00307)
